1217716.3 (emmamglass/ProbioticsAndWomensHealth): Monoterpenoid biosynthesis
Organism: Acinetobacter ursingii NIPH 706
3 reactions and 1 gene.
The model file names no subsystems; reactions are grouped by the subsystem or pathway that their identifiers have in BiGG, VMH, KEGG or MetaCyc, so a group may be only a fragment of its pathway.

reaction | equation | compartment | EC | gene rule | PMID
rxn01786_c: (-)-Limonene,NADPH:oxygen oxidoreductase (6-hydroxylating) | Limonene + NADPH + O2 + H+ -> (-)-trans-Carveol + H2O + NADP | cytosol | 1.14.13.48 | ag:AAC25032 | -
rxn19263_c: Carveol Dehydrogenase | NADP + (-)-trans-Carveol <-> Carvol + NADPH + H+ | cytosol | 1.1.1.243 | ag:AAC25032 | -
rxn01788_c: (-)-Limonene,NADPH:oxygen oxidoreductase (7-hydroxylating) | NADPH + O2 + H+ + Limonene -> Perillyl alcohol + H2O + NADP | cytosol | 1.14.13.49 | ag:AAC25032 | -